One subsystem of model1 (rafaefarrukh/BSc_Thesis), a genome-scale metabolic model of an organism or community that the file does not name: 14 reactions and 9 genes.
The model file names no subsystems; reactions are grouped by the subsystem or pathway that their identifiers have in BiGG, VMH, KEGG or MetaCyc, so a group may be only a fragment of its pathway.

1. 3  nucleotidase  3  AMP, EC 3.1.3.6
   3 AMP + H2O <-> Adenosine + Phosphate  (cytosol)
   Genes: MPDKNC_03822
   Rhea 27898, 27899; KEGG R01562; MetaNetX MNXR94935

2. 3  nucleotidase  3  UMP, EC 3.1.3.6
   3 UMP + H2O <-> Phosphate + Uridine  (cytosol)
   Genes: MPDKNC_03822
   Rhea 27890, 27891; KEGG R01877; MetaNetX MNXR94932

3. 3  nucleotidase  3  cMP, EC 3.1.3.6
   3 CMP + H2O <-> Cytidine + Phosphate  (cytosol)
   Genes: MPDKNC_03822
   Rhea 27894, 27895; KEGG R02370; MetaNetX MNXR94934

4. 3  nucleotidase  guanosine 3  phosphate, EC 3.1.3.6
   Guanosine 3 phosphate + H2O <-> Guanosine + Phosphate  (cytosol)
   Genes: MPDKNC_03822
   Rhea 27862, 27863; KEGG R02148; MetaNetX MNXR94936

5. Deoxycytidine kinase, EC 2.7.1.145, 2.7.1.213, 2.7.1.74
   ATP + Deoxycytidine -> ADP + DCMP + H+  (cytosol)
   Genes: MPDKNC_00026
   Rhea 46040, 46041; KEGG R01666; MetaNetX MNXR95433

6. Deoxyinosine kinase
   ATP + Deoxyinosine -> ADP + DIMP C10H12N4O7P + H+  (cytosol)
   Genes: MPDKNC_00027
   MetaNetX MNXR97464

7. NAD kinase  GTP, EC 2.7.1.23
   GTP + NAD+ -> GDP + H+ + NADP+  (cytosol)
   Genes: MPDKNC_01743
   MetaNetX MNXR101883

8. NAD kinase  dATP, EC 2.7.1.23
   DATP + NAD+ -> DADP + H+ + NADP+  (cytosol)
   Genes: MPDKNC_01743
   MetaNetX MNXR101884

9. NAD kinase  dGTP, EC 2.7.1.23
   DGTP + NAD+ -> DGDP + H+ + NADP+  (cytosol)
   Genes: MPDKNC_01743
   MetaNetX MNXR101885

10. NAD kinase  dCTP, EC 2.7.1.23
   DCTP + NAD+ -> DCDP + H+ + NADP+  (cytosol)
   Genes: MPDKNC_01743
   MetaNetX MNXR101886

11. NAD kinase  dTTP, EC 2.7.1.23
   DTTP + NAD+ -> DTDP + H+ + NADP+  (cytosol)
   Genes: MPDKNC_01743
   MetaNetX MNXR101887

12. Phosphoribosylformylglycinamidine synthase, EC 6.3.5.3
   ATP + N2-Formyl-N1-(5-phospho-D-ribosyl)glycinamide + L-Glutamine + H2O -> ADP + 2-(Formamido)-N1-(5-phospho-D-ribosyl)acetamidine + L-Glutamate + 2 H+ + Phosphate  (cytosol)
   Genes: MPDKNC_00424 or (MPDKNC_00425 and MPDKNC_00426 and MPDKNC_00663)
   Rhea 17129, 17130; MetaNetX MNXR138721

13. Phosphoribosylaminoimidazole synthetase, EC 6.3.3.1
   ATP + 2-(Formamido)-N1-(5-phospho-D-ribosyl)acetamidine -> ADP + 5-amino-1-(5-phospho-D-ribosyl)imidazole + H+ + Phosphate  (cytosol)
   Genes: MPDKNC_00428
   Rhea 23032, 23033; MetaNetX MNXR138720

14. Uricase, EC 1.7.3.3
   2 H2O + O2 + Urate -> Allantoin + CO2 + Hydrogen peroxide  (cytosol)
   Rhea 30651, 30652; MetaNetX MNXR105159

Subsystem: Nucleotides and nucleic acids